Pathway: Biotin metabolism - Bacillus anthracis Ames Ancestor
KEGG pathway bar00780
Organism: Bacillus anthracis Ames Ancestor (Prokaryotes > Bacteria > Bacilli > Bacillus)
Derived from the reference map by orthology, which does not show that the pathway is active here.
Class: Metabolism > Metabolism of cofactors and vitamins

[Pimeloyl-ACP biosynthesis, BioC-BioH pathway, malonyl-ACP => pimeloyl-ACP (module M00572, complete in this genome)]
1) Malonyl-[acyl-carrier protein] => Malonyl-[acp] methyl ester. S-Adenosyl-L-methionine + Malonyl-[acyl-carrier protein] <=> S-Adenosyl-L-homocysteine + Malonyl-[acp] methyl ester (R09543, EC 2.1.1.197). Catalysed by malonyl-CoA O-methyltransferase: GBAA_4337.
2) Malonyl-[acp] methyl ester => 3-Ketoglutaryl-[acp] methyl ester. Malonyl-[acp] methyl ester + Malonyl-[acyl-carrier protein] <=> 3-Ketoglutaryl-[acp] methyl ester + CO2 + Acyl-carrier protein (R10115, EC 2.3.1.179). Catalysed by 3-oxoacyl-[acyl-carrier-protein] synthase II: fabF (GBAA_1185).
3) 3-Ketoglutaryl-[acp] methyl ester => 3-Hydroxyglutaryl-[acp] methyl ester. 3-Ketoglutaryl-[acp] methyl ester + NADPH + H+ <=> 3-Hydroxyglutaryl-[acp] methyl ester + NADP+ (R10116, EC 1.1.1.100). Catalysed by 3-oxoacyl-[acyl-carrier protein] reductase: GBAA_3385, GBAA_3440, GBAA_3610, GBAA_3921, GBAA_4874, fabG (GBAA_3989), GBAA_1847, GBAA_3204.
4) 3-Hydroxyglutaryl-[acp] methyl ester => Enoylglutaryl-[acp] methyl ester. 3-Hydroxyglutaryl-[acp] methyl ester <=> Enoylglutaryl-[acp] methyl ester + H2O (R10117, EC 4.2.1.59). Catalysed by 3-hydroxyacyl-[acyl-carrier-protein] dehydratase: GBAA_2900, fabZ (GBAA_5508).
5) Enoylglutaryl-[acp] methyl ester => Glutaryl-[acp] methyl ester. Enoylglutaryl-[acp] methyl ester + NADPH + H+ <=> Glutaryl-[acp] methyl ester + NADP+ (R10118, EC 1.3.1.10). Catalysed by enoyl-[acyl-carrier protein] reductase I: fabI (GBAA_1232).
6) Glutaryl-[acp] methyl ester => 3-Ketopimeloyl-[acp] methyl ester. Glutaryl-[acp] methyl ester + Malonyl-[acyl-carrier protein] <=> 3-Ketopimeloyl-[acp] methyl ester + CO2 + Acyl-carrier protein (R10119, EC 2.3.1.179). Catalysed by 3-oxoacyl-[acyl-carrier-protein] synthase II: fabF.
7) 3-Ketopimeloyl-[acp] methyl ester => 3-Hydroxypimeloyl-[acp] methyl ester. 3-Ketopimeloyl-[acp] methyl ester + NADPH + H+ <=> 3-Hydroxypimeloyl-[acp] methyl ester + NADP+ (R10120, EC 1.1.1.100). Catalysed by 3-oxoacyl-[acyl-carrier protein] reductase: GBAA_3385, GBAA_3440, GBAA_3610, GBAA_3921, GBAA_4874, fabG, GBAA_1847, GBAA_3204.
8) 3-Hydroxypimeloyl-[acp] methyl ester => Enoylpimeloyl-[acp] methyl ester. 3-Hydroxypimeloyl-[acp] methyl ester <=> Enoylpimeloyl-[acp] methyl ester + H2O (R10121, EC 4.2.1.59). Catalysed by 3-hydroxyacyl-[acyl-carrier-protein] dehydratase: GBAA_2900, fabZ.
9) Enoylpimeloyl-[acp] methyl ester => Pimeloyl-[acyl-carrier protein] methyl ester. Enoylpimeloyl-[acp] methyl ester + NADPH + H+ <=> Pimeloyl-[acyl-carrier protein] methyl ester + NADP+ (R10122, EC 1.3.1.10). Catalysed by enoyl-[acyl-carrier protein] reductase I: fabI.
10) Pimeloyl-[acyl-carrier protein] methyl ester => Pimeloyl-[acyl-carrier protein]. Pimeloyl-[acyl-carrier protein] methyl ester + H2O <=> Pimeloyl-[acyl-carrier protein] + Methanol (R09725, EC 3.1.1.85). Catalysed by pimeloyl-[acyl-carrier protein] methyl ester esterase: GBAA_4338.

[Biotin biosynthesis, pimeloyl-ACP/CoA => biotin (module M00123, complete in this genome)]
1) Pimeloyl-[acyl-carrier protein] => 8-Amino-7-oxononanoate. Pimeloyl-[acyl-carrier protein] + L-Alanine <=> 8-Amino-7-oxononanoate + Acyl-carrier protein + CO2 (R10124, EC 2.3.1.47). Catalysed by 8-amino-7-oxononanoate synthase: bioF (GBAA_4339).
2) New starting compound: Pimeloyl-CoA => 8-Amino-7-oxononanoate. Pimeloyl-CoA + L-Alanine <=> 8-Amino-7-oxononanoate + CoA + CO2 (R03210, EC 2.3.1.47). Catalysed by 8-amino-7-oxononanoate synthase: bioF.
3) 8-Amino-7-oxononanoate => 7,8-Diaminononanoate. S-Adenosyl-L-methionine + 8-Amino-7-oxononanoate <=> S-Adenosyl-4-methylthio-2-oxobutanoate + 7,8-Diaminononanoate (R03231, EC 2.6.1.62). Catalysed by adenosylmethionine---8-amino-7-oxononanoate aminotransferase: bioA (GBAA_4341).
4) 7,8-Diaminononanoate => Dethiobiotin. ATP + 7,8-Diaminononanoate + CO2 <=> ADP + Orthophosphate + Dethiobiotin (R03182, EC 6.3.3.3). Catalysed by dethiobiotin synthetase: bioD (GBAA_4340).
5) Dethiobiotin => Biotin. Dethiobiotin + Sulfur donor + 2 S-Adenosyl-L-methionine + 2 e- + 2 H+ <=> Biotin + 2 L-Methionine + 2 5'-Deoxyadenosine (R01078, EC 2.8.1.6). Catalysed by biotin synthase: bioB (GBAA_4336).

[Further reactions]
- 8-Amino-7-(carboxyamino)nonanoate => Dethiobiotin. 8-Amino-7-(carboxyamino)nonanoate + ATP <=> Dethiobiotin + ADP + Orthophosphate (R12934, EC 6.3.3.3). Catalysed by dethiobiotin synthetase: bioD.
- Biotin => Biotinyl-5'-AMP. ATP + Biotin <=> Diphosphate + Biotinyl-5'-AMP (R01074, EC 6.3.4.15). Catalysed by BirA family transcriptional regulator, biotin operon repressor / biotin---[acetyl-CoA-carboxylase] ligase: birA (GBAA_1560).
- Biotinyl-5'-AMP => Holo-[carboxylase]. Biotinyl-5'-AMP + Apo-[carboxylase] <=> AMP + Holo-[carboxylase] (R05145, EC 6.3.4.15). Catalysed by BirA family transcriptional regulator, biotin operon repressor / biotin---[acetyl-CoA-carboxylase] ligase: birA.

[Modules complete in this genome]
- Biotin biosynthesis, pimeloyl-ACP/CoA => biotin (M00123)
- Pimeloyl-ACP biosynthesis, BioC-BioH pathway, malonyl-ACP => pimeloyl-ACP (M00572)
